Phenylobacterium-zucineum (paromita98/RECONSTRUCTION-OF-GENOME-SCALE-METABOLIC-MODEL): methylglyoxal degradation III
Organism: Phenylobacterium zucineum
26 reactions.

reaction | equation | compartment | EC | gene rule | PMID
Glycerol:NAD+ oxidoreductase | NAD + Glycerol <=> H+ + NADH + D-Glyceraldehyde | cytosol | 1.1.1.1 | - | -
Glycerol:NADP+ oxidoreductase | NADP + Glycerol <=> H+ + NADPH + D-Glyceraldehyde | cytosol | 1.1.1.21, 1.1.1.139 | - | -
Xylitol:NADP+ oxidoreductase | NADP + Xylitol <=> H+ + NADPH + Xylose | cytosol | 1.1.1.21, 1.1.1.139 | - | -
L-Arabitol:NAD+ 1-oxidoreductase | NAD + L-Lyxitol <=> H+ + NADH + L-Arabinose | cytosol | 1.1.1.21, 1.1.1.139 | - | -
L-Arabitol:NADP+ 1-oxidoreductase | NADP + L-Lyxitol <=> H+ + NADPH + L-Arabinose | cytosol | 1.1.1.21, 1.1.1.139 | - | -
D-Glucitol:NADP+ 1-oxidoreductase | NADP + Sorbitol <=> H+ + D-Glucose + NADPH | cytosol | 1.1.1.21, 1.1.1.139 | - | -
Propane-1,2-diol:NAD+ 1-oxidoreductase | NADP + 1,2-Propanediol <=> H+ + NADPH + Lactaldehyde | cytosol | 1.1.1.21, 1.1.1.139 | - | -
Lactaldehyde:NAD+ 1-oxidoreductase | NAD + Lactaldehyde <=> H+ + NADH + 2-Oxopropanal | cytosol | 1.1.1.21, 1.1.1.139 | - | -
(R)-Lactaldehyde:NAD+ oxidoreductase | NAD + D-Lactaldehyde <=> H+ + NADH + 2-Oxopropanal | cytosol | 1.1.1.21, 1.1.1.139 | - | -
Lactaldehyde:NAD+ 1-oxidoreductase | NAD + L-Lactaldehyde <=> H+ + NADH + 2-Oxopropanal | cytosol | 1.1.1.21, 1.1.1.139 | - | -
Alditol:NAD+ 1-oxidoreductase | NAD + Alditol <=> H+ + NADH + Aldose | cytosol | 1.1.1.21, 1.1.1.139 | - | -
Alditol:NADP+ 1-oxidoreductase | NADP + Alditol <=> H+ + NADPH + Aldose | cytosol | 1.1.1.21, 1.1.1.139 | - | -
galactitol:NAD+ 1-oxidoreductase | H+ + NADH + Galactose <=> NAD + Dulcose | cytosol | 1.1.1.21, 1.1.1.139 | - | -
galactitol:NADP+ 1-oxidoreductase | H+ + NADPH + Galactose <=> NADP + Dulcose | cytosol | 1.1.1.21, 1.1.1.139 | - | -
galactitol:NAD+ 1-oxidoreductase | H+ + NADH + beta D-Galactose <=> NAD + Dulcose | cytosol | 1.1.1.21, 1.1.1.139 | - | -
galactitol:NAD+ 1-oxidoreductase | H+ + NADH + alpha-D-Galactose <=> NAD + Dulcose | cytosol | 1.1.1.21, 1.1.1.139 | - | -
galactitol:NADP+ 1-oxidoreductase | H+ + NADPH + beta D-Galactose <=> NADP + Dulcose | cytosol | 1.1.1.21, 1.1.1.139 | - | -
galactitol:NADP+ 1-oxidoreductase | H+ + NADPH + alpha-D-Galactose <=> NADP + Dulcose | cytosol | 1.1.1.21, 1.1.1.139 | - | -
xylitol:NADP+ oxidoreductase | NADP + Xylitol <=> H+ + NADPH + alpha-D-Xylose | cytosol | 1.1.1.21, 1.1.1.139 | - | -
xylitol:NADP+ oxidoreductase | NADP + Xylitol <=> H+ + NADPH + beta-D-Xylose | cytosol | 1.1.1.21, 1.1.1.139 | - | -
L-Arabitol:NAD+ 1-oxidoreductase | NAD + L-Lyxitol <=> H+ + NADH + beta-L-Arabinose | cytosol | 1.1.1.21, 1.1.1.139 | - | -
L-Arabitol:NADP+ 1-oxidoreductase | NADP + L-Lyxitol <=> H+ + NADPH + beta-L-Arabinose | cytosol | 1.1.1.21, 1.1.1.139 | - | -
L-Arabitol:NAD+ 1-oxidoreductase | NAD + L-Lyxitol <=> H+ + NADH + alpha-L-Arabinose | cytosol | 1.1.1.21, 1.1.1.139 | - | -
L-Arabitol:NADP+ 1-oxidoreductase | NADP + L-Lyxitol <=> H+ + NADPH + alpha-L-Arabinose | cytosol | 1.1.1.21, 1.1.1.139 | - | -
Propane-1,2-diol:NAD+ 1-oxidoreductase | NADP + (2S)-propane-1,2-diol <=> H+ + NADPH + L-Lactaldehyde | cytosol | 1.1.1.21, 1.1.1.139 | - | -
Propane-1,2-diol:NAD+ 1-oxidoreductase | NADP + (R)-1,2-Propanediol <=> H+ + NADPH + D-Lactaldehyde | cytosol | 1.1.1.21, 1.1.1.139 | - | -